SRR9205688.asm1 (Gibbons-Lab/2021_microbiome_course_data): Purine metabolism
Organism: an organism or community that the file does not name
8 reactions and 5 genes.
The model file names no subsystems; reactions are grouped by the subsystem or pathway that their identifiers have in BiGG, VMH, KEGG or MetaCyc, so a group may be only a fragment of its pathway.

reaction | equation | compartment | EC | gene rule | PMID
AGPOP: DGTP:pyruvate 2-O-phosphotransferase, cytosol | DGDP + H+ + Phosphoenolpyruvate → DGTP + Pyruvate | cytosol | 2.7.1.40 | k141_25_57 | -
ALLTNt2r: Allantoin transport in via proton symport | Allantoin [extracellular space] + H+ [extracellular space] → Allantoin [cytosol] + H+ [cytosol] | several | - | - | -
AP3S | ADP + ATP + 4 H+ → P1,P3-Bis(5-adenosyl) triphosphate + Diphosphate | cytosol | - | k141_46_208 | -
TPHAP | H2O + P1,P3-Bis(5-adenosyl) triphosphate → ADP + AMP + 5 H+ | cytosol | - | - | -
DGNSK: Deoxyguanosine kinase | ATP + Deoxyguanosine → ADP + DGMP + H+ | cytosol | 2.7.1.113, 2.7.1.145, 2.7.1.74 | k141_24_161 or k141_25_38 | -
GDPDPKE | ATP + GTP + 6 H+ → AMP + PppGpp | cytosol | - | k141_24_195 | -
PPGPPDPE | H2O + PppGpp → GTP + 7 H+ + Diphosphate | cytosol | - | k141_24_195 | -
r0280: DATP:pyruvate O2-phosphotransferase Purine metabolism EC:2.7.1.40 | DADP + H+ + Phosphoenolpyruvate → DATP + Pyruvate | cytosol | 2.7.1.40 | k141_25_57 | -

Genes: k141_25_57, k141_46_208, k141_24_161, k141_25_38, k141_24_195